# Tyrosine metabolism - Bacillus sp. A260
KEGG pathway baaz00350
Organism: Bacillus sp. A260 (Prokaryotes > Bacteria > Bacilli > Bacillus)
The steps and any description are KEGG's general ones. This genome's genes are matched to them by orthology.
Only part of this genome's gene assignments is listed here.
Class: Metabolism > Amino acid metabolism

Reactions
* L-Tyrosine <=> 3-(4-Hydroxyphenyl)pyruvate. L-Tyrosine + 2-Oxoglutarate <=> 3-(4-Hydroxyphenyl)pyruvate + L-Glutamate (R00734, EC 2.6.1.1, 2.6.1.9). Catalysed by aspartate aminotransferase: aspB (GD442_07545); histidinol-phosphate aminotransferase: hisC (GD442_07410), hisC (GD442_13835).
* Homogentisate => 4-Maleylacetoacetate. Homogentisate + Oxygen <=> 4-Maleylacetoacetate (R02519, EC 1.13.11.5). Catalysed by homogentisate 1,2-dioxygenase: GD442_01280.
* Succinate semialdehyde => Succinate. Succinate semialdehyde + NAD+ + H2O <=> Succinate + NADH + H+ (R00713, EC 1.2.1.16). Catalysed by succinate-semialdehyde dehydrogenase / glutarate-semialdehyde dehydrogenase: gabD (GD442_01865).
* Succinate semialdehyde => Succinate. Succinate semialdehyde + NADP+ + H2O <=> Succinate + NADPH + H+ (R00714, EC 1.2.1.16, 1.2.1.79). Catalysed by succinate-semialdehyde dehydrogenase / glutarate-semialdehyde dehydrogenase: gabD.
* 3,4-Dihydroxyphenylethyleneglycol <=> 3,4-Dihydroxymandelaldehyde. 3,4-Dihydroxyphenylethyleneglycol + NAD+ <=> 3,4-Dihydroxymandelaldehyde + NADH + H+ (R04880, EC 1.1.1.1). Catalysed by acetaldehyde dehydrogenase / alcohol dehydrogenase: adhE (GD442_21440).
